One subsystem of blankName (saracardoso/Metabolic_Models), a genome-scale metabolic model of Homo sapiens: 122 reactions and 98 genes.

1. MAR06992, EC 1.14.14.1
   benzo[a]pyrene + H+ + NADPH + O2 => benzo[a]pyrene-9,10-oxide + H2O + NADP+  (cytosol)
   Genes: CYP3A43 or CYP3A5 or CYP2C18 or CYP1B1 or CYP2C9 or CYP2C8 or CYP1A1 or CYP3A4 or CYP3A7 or CYP2C19 or CYP3A7-CYP3A51P
   KEGG R07079; MetaNetX MNXR110787 Closed in the default model.

2. MAR06997
   benzo[a]pyrene-9,10-oxide => 9-hydroxybenzo[a]pyrene  (cytosol)
   KEGG R07086; MetaNetX MNXR110794 Closed in the default model.

3. MAR07000, EC 1.14.14.1
   9-hydroxybenzo[a]pyrene + H+ + NADPH + O2 => 9-hydroxybenzo[a]pyrene-4,5-oxide + H2O + NADP+  (cytosol)
   Genes: CYP3A43 or CYP3A5 or CYP2C18 or CYP1B1 or CYP2C9 or CYP2C8 or CYP1A1 or CYP3A4 or CYP3A7 or CYP2C19 or CYP3A7-CYP3A51P
   KEGG R07087; MetaNetX MNXR110795 Closed in the default model.

4. MAR06993, EC 1.14.14.1
   benzo[a]pyrene + H+ + NADPH + O2 => benzo[a]pyrene-7,8-oxide + H2O + NADP+  (cytosol)
   Genes: CYP3A43 or CYP3A5 or CYP2C18 or CYP1B1 or CYP2C9 or CYP2C8 or CYP1A1 or CYP3A4 or CYP3A7 or CYP2C19 or CYP3A7-CYP3A51P
   KEGG R07080; MetaNetX MNXR110788 Closed in the default model.

5. MAR06996, EC 3.3.2.9
   benzo[a]pyrene-7,8-oxide + H2O => benzo[a]pyrene-7,8-diol  (cytosol)
   Genes: EPHX1
   KEGG R07082; MetaNetX MNXR110790 Closed in the default model.

6. MAR06998, EC 2.5.1.18
   benzo[a]pyrene-7,8-diol + GSH + H+ => 7,8-dihydro-7-hydroxy-8-S-glutathionyl-benzo[a]pyrene + H2O  (cytosol)
   Genes: MGST1 or GSTO2 or GSTP1 or MGST2 or GSTT2 or GSTM1 or GSTM5 or GSTM3 or MGST3 or GSTO1 or GSTM4 or GSTA4 or GSTA3 or GSTA5 or GSTK1 or GSTM2 or GSTA1 or GSTA2
   KEGG R07084; MetaNetX MNXR110792 Closed in the default model.

7. MAR06999, EC 1.14.14.1
   benzo[a]pyrene-7,8-diol + H+ + NADPH + O2 => benzo[a]pyrene-7,8-dihydrodiol-9,10-oxide + H2O + NADP+  (cytosol)
   Genes: CYP3A43 or CYP3A5 or CYP2C18 or CYP1B1 or CYP2C9 or CYP2C8 or CYP1A1 or CYP3A4 or CYP3A7 or CYP2C19 or CYP3A7-CYP3A51P
   KEGG R07085; MetaNetX MNXR110793 Closed in the default model.

8. MAR06994, EC 1.14.14.1
   benzo[a]pyrene + H+ + NADPH + O2 => benzo[a]pyrene-4,5-oxide + H2O + NADP+  (cytosol)
   Genes: CYP3A43 or CYP3A5 or CYP2C18 or CYP1B1 or CYP2C9 or CYP2C8 or CYP1A1 or CYP3A4 or CYP3A7 or CYP2C19 or CYP3A7-CYP3A51P
   KEGG R07081; MetaNetX MNXR110789 Closed in the default model.

9. MAR06995, EC 2.5.1.18
   4,5-dihydro-4-hydroxy-5-S-glutathionyl-benzo[a]pyrene => benzo[a]pyrene-4,5-oxide + GSH + H+  (cytosol)
   Genes: MGST1 or GSTO2 or GSTP1 or MGST2 or GSTT2 or GSTM1 or GSTM5 or GSTM3 or MGST3 or GSTO1 or GSTM4 or GSTA4 or GSTA3 or GSTA5 or GSTK1 or GSTM2 or GSTA1 or GSTA2
   KEGG R07083; MetaNetX MNXR110791 Closed in the default model.

10. MAR07003, EC 2.5.1.18
   (1R,2S)-naphthalene 1,2-oxide + GSH => (1R)-hydroxy-(2R)-glutathionyl-1,2-dihydronaphthalene + H+  (cytosol)
   Genes: MGST1 or GSTO2 or GSTP1 or MGST2 or GSTT2 or GSTM1 or GSTM5 or GSTM3 or MGST3 or GSTO1 or GSTM4 or GSTA4 or GSTA3 or GSTA5 or GSTK1 or GSTM2 or GSTA1 or GSTA2
   KEGG R07002; MetaNetX MNXR110715 Closed in the default model.

11. MAR07013, EC 2.5.1.18
   (1S,2R)-naphthalene 1,2-oxide + GSH => (1S)-hydroxy-(2S)-glutathionyl-1,2-dihydronaphthalene + H+  (cytosol)
   Genes: MGST1 or GSTO2 or GSTP1 or MGST2 or GSTT2 or GSTM1 or GSTM5 or GSTM3 or MGST3 or GSTO1 or GSTM4 or GSTA4 or GSTA3 or GSTA5 or GSTK1 or GSTM2 or GSTA1 or GSTA2
   KEGG R07004; MetaNetX MNXR110717 Closed in the default model.

12. MAR07022, EC 2.5.1.18
   aflatoxin B1-exo-8,9-epoxide + GSH + H+ => aflatoxin B1-exo-8,9-epoxide-GSH  (cytosol)
   Genes: MGST1 or GSTO2 or GSTP1 or MGST2 or GSTT2 or GSTM1 or GSTM5 or GSTM3 or MGST3 or GSTO1 or GSTM4 or GSTA4 or GSTA3 or GSTA5 or GSTK1 or GSTM2 or GSTA1 or GSTA2
   KEGG R09409; MetaNetX MNXR112833 Closed in the default model.

13. MAR07029, EC 2.5.1.18
   GSH + trichloroethene => hydrochloride + S-(1,2-dichlorovinyl)glutathione  (cytosol)
   Genes: MGST1 or GSTO2 or GSTP1 or MGST2 or GSTT2 or GSTM1 or GSTM5 or GSTM3 or MGST3 or GSTO1 or GSTM4 or GSTA4 or GSTA3 or GSTA5 or GSTK1 or GSTM2 or GSTA1 or GSTA2
   KEGG R07100; MetaNetX MNXR110808 Closed in the default model.

14. MAR07041, EC 2.5.1.18
   bromobenzene-3,4-oxide + GSH + H+ => 3,4-dihydro-3-hydroxy-4-S-glutathionyl bromobenzene  (cytosol)
   Genes: MGST1 or GSTO2 or GSTP1 or MGST2 or GSTT2 or GSTM1 or GSTM5 or GSTM3 or MGST3 or GSTO1 or GSTM4 or GSTA4 or GSTA3 or GSTA5 or GSTK1 or GSTM2 or GSTA1 or GSTA2
   KEGG R07069; MetaNetX MNXR110777 Closed in the default model.

15. MAR07050, EC 2.5.1.18
   bromobenzene-2,3-oxide + GSH + H+ => 2,3-dihydro-2-S-glutathionyl-3-hydroxy bromobenzene  (cytosol)
   Genes: MGST1 or GSTO2 or GSTP1 or MGST2 or GSTT2 or GSTM1 or GSTM5 or GSTM3 or MGST3 or GSTO1 or GSTM4 or GSTA4 or GSTA3 or GSTA5 or GSTK1 or GSTM2 or GSTA1 or GSTA2
   KEGG R07070; MetaNetX MNXR110778 Closed in the default model.

16. MAR07079, EC 2.5.1.18
   1-nitronaphthalene-5,6-oxide + GSH + H+ => 1-nitro-5-hydroxy-6-glutathionyl-5,6-dihydronaphthalene  (cytosol)
   Genes: MGST1 or GSTO2 or GSTP1 or MGST2 or GSTT2 or GSTM1 or GSTM5 or GSTM3 or MGST3 or GSTO1 or GSTM4 or GSTA4 or GSTA3 or GSTA5 or GSTK1 or GSTM2 or GSTA1 or GSTA2
   KEGG R07025; MetaNetX MNXR110737 Closed in the default model.

17. MAR07080, EC 2.5.1.18
   1-nitronaphthalene-5,6-oxide + GSH + H+ => 1-nitro-5-glutathionyl-6-hydroxy-5,6-dihydronaphthalene  (cytosol)
   Genes: MGST1 or GSTO2 or GSTP1 or MGST2 or GSTT2 or GSTM1 or GSTM5 or GSTM3 or MGST3 or GSTO1 or GSTM4 or GSTA4 or GSTA3 or GSTA5 or GSTK1 or GSTM2 or GSTA1 or GSTA2
   KEGG R07026; MetaNetX MNXR110738 Closed in the default model.

18. MAR07083, EC 2.5.1.18
   1-nitronaphthalene-7,8-oxide + GSH + H+ => 1-nitro-7-hydroxy-8-glutathionyl-7,8-dihydronaphthalene  (cytosol)
   Genes: MGST1 or GSTO2 or GSTP1 or MGST2 or GSTT2 or GSTM1 or GSTM5 or GSTM3 or MGST3 or GSTO1 or GSTM4 or GSTA4 or GSTA3 or GSTA5 or GSTK1 or GSTM2 or GSTA1 or GSTA2
   KEGG R07023; MetaNetX MNXR110735 Closed in the default model.

19. MAR07084, EC 2.5.1.18
   1-nitronaphthalene-7,8-oxide + GSH + H+ => 1-nitro-7-glutathionyl-8-hydroxy-7,8-dihydronaphthalene  (cytosol)
   Genes: MGST1 or GSTO2 or GSTP1 or MGST2 or GSTT2 or GSTM1 or GSTM5 or GSTM3 or MGST3 or GSTO1 or GSTM4 or GSTA4 or GSTA3 or GSTA5 or GSTK1 or GSTM2 or GSTA1 or GSTA2
   KEGG R07024; MetaNetX MNXR110736 Closed in the default model.

20. MAR07089, EC 2.5.1.18
   2,2-dichloroacetaldehyde + GSH + H+ => S-(2,2-dichloro-1-hydroxy)ethyl glutathione  (cytosol)
   Genes: MGST1 or GSTO2 or GSTP1 or MGST2 or GSTT2 or GSTM1 or GSTM5 or GSTM3 or MGST3 or GSTO1 or GSTM4 or GSTA4 or GSTA3 or GSTA5 or GSTK1 or GSTM2 or GSTA1 or GSTA2
   KEGG R07091; MetaNetX MNXR110799 Closed in the default model.

21. MAR07100, EC 2.5.1.18
   2-bromoacetaldehyde + GSH => 2 H+ + hydrobromic acid + S-(formylmethyl)glutathione  (cytosol)
   Genes: MGST1 or GSTO2 or GSTP1 or MGST2 or GSTT2 or GSTM1 or GSTM5 or GSTM3 or MGST3 or GSTO1 or GSTM4 or GSTA4 or GSTA3 or GSTA5 or GSTK1 or GSTM2 or GSTA1 or GSTA2
   KEGG R07116; MetaNetX MNXR110824 Closed in the default model.

22. MAR07106
   3 H+ + S-(formylmethyl)glutathione => S-(2-hydroxyethyl)glutathione  (cytosol)
   KEGG R07120; MetaNetX MNXR110828 Closed in the default model.

23. MAR07103
   1,2-dibromoethane + GSH => glutathione episulfonium ion + 2 H+ + 2 hydrobromic acid  (cytosol)
   Genes: MGST1 or GSTO2 or GSTP1 or MGST2 or GSTT2 or GSTT2B or GSTM1 or GSTM5 or GSTM3 or MGST3 or GSTO1 or GSTM4 or GSTA4 or GSTA3 or GSTA5 or GSTK1 or GSTM2 or GSTA1 or GSTA2
   KEGG R07113; MetaNetX MNXR110821 Closed in the default model.

24. MAR07104
   glutathione episulfonium ion + H2O => S-(2-hydroxyethyl)glutathione  (cytosol)
   KEGG R07117; MetaNetX MNXR110825 Closed in the default model.

25. MAR07001, EC 1.14.14.1
   H+ + NADPH + naphthalene + O2 => (1R,2S)-naphthalene 1,2-oxide + H2O + NADP+  (cytosol)
   Genes: CYP3A43 or CYP3A5 or CYP2C18 or CYP1B1 or CYP2C9 or CYP2C8 or CYP1A1 or CYP3A4 or CYP3A7 or CYP2C19 or CYP3A7-CYP3A51P
   KEGG R07000; MetaNetX MNXR110713 Closed in the default model.

26. MAR07004, EC 3.3.2.9
   (1R,2S)-naphthalene 1,2-oxide + H2O => 1,2-dihydronaphthalene-1,2-diol  (cytosol)
   Genes: EPHX1
   KEGG R07013; MetaNetX MNXR110726 Closed in the default model.

27. MAR07005, EC 1.3.1.20
   1,2-dihydronaphthalene-1,2-diol + NADP+ => H+ + NADPH + naphthalene-1,2-diol  (cytosol)
   Genes: DHDH or AKR1C2 or AKR1C1 or AKR1C3 or AKR1C4
   KEGG R07015; MetaNetX MNXR97389 Closed in the default model.

28. MAR07006
   naphthalene-1,2-diol => 1,2-naphthoquinone + 2 H+  (cytosol)
   KEGG R07017; MetaNetX MNXR110729 Closed in the default model.

29. MAR07007
   1,2-dihydronaphthalene-1,2-diol + H+ + NADPH + O2 => 1,2-dihydroxy-3,4-epoxy-1,2,3,4-tetrahydronaphthalene + H2O + NADP+  (cytosol)
   KEGG R07016; MetaNetX MNXR110728 Closed in the default model.

30. MAR07008
   (1R,2S)-naphthalene 1,2-oxide => 1-naphthol  (cytosol)
   KEGG R07009; MetaNetX MNXR110722 Closed in the default model.

31. MAR07009
   1-naphthol + H+ + NADPH + O2 => 1,4-dihydroxynaphthalene + H2O + NADP+  (cytosol)
   KEGG R07018; MetaNetX MNXR110730 Closed in the default model.

32. MAR07010
   1,4-dihydroxynaphthalene => 1,4-naphthoquinone + 2 H+  (cytosol)
   KEGG R07019; MetaNetX MNXR110731 Closed in the default model.

33. MAR07011
   (1R,2S)-naphthalene 1,2-oxide => 2-naphthol  (cytosol)
   KEGG R07011; MetaNetX MNXR110724 Closed in the default model.

34. MAR07012
   2-naphthol + H+ + NADPH + O2 => H2O + NADP+ + naphthalene-1,2-diol  (cytosol)
   KEGG R07020; MetaNetX MNXR110732 Closed in the default model.

35. MAR07002, EC 1.14.14.1
   H+ + NADPH + naphthalene + O2 => (1S,2R)-naphthalene 1,2-oxide + H2O + NADP+  (cytosol)
   Genes: CYP3A43 or CYP3A5 or CYP2C18 or CYP1B1 or CYP2C9 or CYP2C8 or CYP1A1 or CYP3A4 or CYP3A7 or CYP2C19 or CYP3A7-CYP3A51P
   KEGG R07001; MetaNetX MNXR110714 Closed in the default model.

36. MAR07014, EC 3.3.2.9
   (1S,2R)-naphthalene 1,2-oxide + H2O => 1,2-dihydronaphthalene-1,2-diol  (cytosol)
   Genes: EPHX1
   KEGG R07014; MetaNetX MNXR110727 Closed in the default model.

37. MAR07015
   (1S,2R)-naphthalene 1,2-oxide => 1-naphthol  (cytosol)
   KEGG R07010; MetaNetX MNXR110723 Closed in the default model.

38. MAR07016
   (1S,2R)-naphthalene 1,2-oxide => 2-naphthol  (cytosol)
   KEGG R07012; MetaNetX MNXR110725 Closed in the default model.

39. MAR07017, EC 1.14.14.1
   aflatoxin B1 + H+ + NADPH + O2 => aflatoxin Q1 + H2O + NADP+  (cytosol)
   Genes: CYP3A43 or CYP3A5 or CYP2C18 or CYP1B1 or CYP2C9 or CYP2C8 or CYP1A1 or CYP3A4 or CYP3A7 or CYP2C19
   KEGG R09404; MetaNetX MNXR112828 Closed in the default model.

40. MAR07018, EC 1.14.14.1
   aflatoxin B1 + H+ + NADPH + O2 => aflatoxin M1 + H2O + NADP+  (cytosol)
   Genes: CYP1A2
   KEGG R09405; MetaNetX MNXR112829 Closed in the default model.

41. MAR07019, EC 1.14.14.1
   aflatoxin M1 + H+ + NADPH + O2 => aflatoxin M1-8,9-epoxide + H2O + NADP+  (cytosol)
   Genes: CYP3A43 or CYP3A5 or CYP2C18 or CYP1B1 or CYP2C9 or CYP2C8 or CYP1A1 or CYP3A4 or CYP3A7 or CYP2C19
   KEGG R09406; MetaNetX MNXR112830 Closed in the default model.

42. MAR07020, EC 1.14.14.1
   aflatoxin B1 + H+ + NADPH + O2 => aflatoxin B1-endo-8,9-epoxide + H2O + NADP+  (cytosol)
   Genes: CYP1A2
   KEGG R09407; MetaNetX MNXR112831 Closed in the default model.

43. MAR07021, EC 1.14.14.1
   aflatoxin B1 + H+ + NADPH + O2 => aflatoxin B1-exo-8,9-epoxide + H2O + NADP+  (cytosol)
   Genes: CYP3A43 or CYP3A5 or CYP2C18 or CYP1B1 or CYP2C9 or CYP2C8 or CYP1A1 or CYP3A4 or CYP3A7 or CYP2C19 or CYP3A7-CYP3A51P
   KEGG R09408; MetaNetX MNXR112832 Closed in the default model.

44. MAR07023, EC 3.3.2.9
   aflatoxin B1-exo-8,9-epoxide + H2O => aflatoxin B1 diol  (cytosol)
   Genes: EPHX1
   KEGG R09410; MetaNetX MNXR112834 Closed in the default model.

45. MAR07024
   aflatoxin B1 diol => aflatoxin B1 dialdehyde + H+  (cytosol)
   KEGG R09411; MetaNetX MNXR112835 Closed in the default model.

46. MAR07025, EC 1.1.1.11
   aflatoxin B1 dialdehyde + 2 H+ => 1,2,3,4-tetrahydro-alpha,7-dihydroxy-beta-(hydroxymethyl)-9-methoxy-3,4-dioxocyclopenta[c][1]benzopyran-6-propanal  (cytosol)
   Genes: AKR7A2 or AKR7A3
   KEGG R09412; MetaNetX MNXR112836 Closed in the default model.

47. MAR07026, EC 1.1.1.11
   1,2,3,4-tetrahydro-alpha,7-dihydroxy-beta-(hydroxymethyl)-9-methoxy-3,4-dioxocyclopenta[c][1]benzopyran-6-propanal + 3 H+ => 6-[2,3-dihydroxy-1-(hydroxymethyl)propyl]-1,2-dihydro-7-hydroxy-9-methoxy-cyclopenta[c][1]benzopyran-3,4-dione  (cytosol)
   Genes: AKR7A2 or AKR7A3
   KEGG R09414; MetaNetX MNXR112838 Closed in the default model.

48. MAR07027, EC 1.1.1.11
   aflatoxin B1 dialdehyde + 2 H+ => alpha-(1,2-dihydroxyethyl)-1,2,3,4-tetrahydro-7-hydroxy-9-methoxy-3,4-dioxocyclopenta[c][1]benzopyran-6-acetaldehyde  (cytosol)
   Genes: AKR7A2 or AKR7A3
   KEGG R09413; MetaNetX MNXR112837 Closed in the default model.

49. MAR07028, EC 1.1.1.11
   alpha-(1,2-dihydroxyethyl)-1,2,3,4-tetrahydro-7-hydroxy-9-methoxy-3,4-dioxocyclopenta[c][1]benzopyran-6-acetaldehyde + 3 H+ => 6-[2,3-dihydroxy-1-(hydroxymethyl)propyl]-1,2-dihydro-7-hydroxy-9-methoxy-cyclopenta[c][1]benzopyran-3,4-dione  (cytosol)
   Genes: AKR7A2 or AKR7A3
   KEGG R09415; MetaNetX MNXR112839 Closed in the default model.

50. MAR07030, EC 1.14.14.1
   H+ + NADPH + O2 + trichloroethene => H2O + NADP+ + TAG epoxide  (cytosol)
   Genes: CYP3A43 or CYP3A5 or CYP2C18 or CYP1B1 or CYP2C9 or CYP2C8 or CYP1A1 or CYP3A4 or CYP3A7 or CYP2C19 or CYP3A7-CYP3A51P
   KEGG R07098; MetaNetX MNXR110806 Closed in the default model.

51. MAR07031
   TAG epoxide => dichloroacetyl chloride  (cytosol)
   KEGG R07102; MetaNetX MNXR110810 Closed in the default model.

52. MAR07032
   dichloroacetyl chloride + 2 NADPH + O2 => chloride + dichloroacetate + H2O + 2 NADP+  (cytosol)
   KEGG R07103; MetaNetX MNXR110811 Closed in the default model.

53. MAR07033, EC 1.14.14.1
   H+ + NADPH + O2 + trichloroethene => chloral + H2O + NADP+  (cytosol)
   Genes: CYP3A43 or CYP3A5 or CYP2C18 or CYP1B1 or CYP2C9 or CYP2C8 or CYP1A1 or CYP3A4 or CYP3A7 or CYP2C19 or CYP3A7-CYP3A51P
   KEGG R07099; MetaNetX MNXR110807 Closed in the default model.

54. MAR07034
   chloral + H2O => chloral hydrate  (cytosol)
   KEGG R07101; MetaNetX MNXR110809 Closed in the default model.

55. MAR07035, EC 1.2.1.5
   chloral hydrate + NAD+ => 2 H+ + NADH + trichloroacetate  (cytosol)
   Genes: ALDH3B1 or ALDH3A1 or ALDH3B2 or ALDH1A3
   KEGG R07104; MetaNetX MNXR110812 Closed in the default model.

56. MAR07037
   NADPH + trichloroacetate => chloride + dichloroacetate + NADP+  (cytosol)
   KEGG R07123; MetaNetX MNXR110830 Closed in the default model.

57. MAR07038, EC 1.1.1.1
   chloral hydrate + H+ + NADH => H2O + NAD+ + trichloroethanol  (cytosol)
   Genes: ADHFE1 or ADH6 or ADH1A or ADH7 or ADH1B or ADH5 or ADH4 or ADH1C
   KEGG R07105; MetaNetX MNXR110813 Closed in the default model.

58. MAR07036, EC 1.14.14.1
   H+ + 2 NADPH + 2 O2 + trichloroethanol => 3 H2O + 2 NADP+ + trichloroacetate  (cytosol)
   Genes: CYP3A43 or CYP3A5 or CYP2C18 or CYP1B1 or CYP2C9 or CYP2C8 or CYP1A1 or CYP3A4 or CYP3A7 or CYP2C19 or CYP3A7-CYP3A51P
   KEGG R07107; MetaNetX MNXR110815 Closed in the default model.

59. MAR07039, EC 2.4.1.17
   trichloroethanol + UDP-glucuronate => H+ + trichloroethanol glucuronide + UDP  (cytosol)
   Genes: UGT2B10 or UGT2A3 or UGT2B28 or UGT3A1 or UGT2B4 or UGT1A6 or UGT3A2 or UGT2B7 or UGT2A1 or UGT2B15 or UGT2B17 or UGT2B11 or UGT1A5 or UGT1A9 or UGT1A1 or UGT1A8 or UGT1A10 or UGT1A3 or UGT1A7 or UGT1A4
   KEGG R07106; MetaNetX MNXR110814 Closed in the default model.

60. MAR07040, EC 1.14.14.1
   bromobenzene + H+ + NADPH + O2 => bromobenzene-3,4-oxide + H2O + NADP+  (cytosol)
   Genes: CYP3A43 or CYP3A5 or CYP2C18 or CYP1B1 or CYP2C9 or CYP2C8 or CYP1A1 or CYP3A4 or CYP3A7 or CYP2C19 or CYP3A7-CYP3A51P
   KEGG R07066; MetaNetX MNXR110774 Closed in the default model.

61. MAR07042, EC 3.3.2.9
   bromobenzene-3,4-oxide + H2O => bromobenzene-3,4-dihydrodiol  (cytosol)
   Genes: EPHX1
   KEGG R07071; MetaNetX MNXR110779 Closed in the default model.

62. MAR07047
   bromobenzene-3,4-dihydrodiol => 4-bromocatechol + 2 H+  (cytosol)
   KEGG R07078; MetaNetX MNXR110786 Closed in the default model.

63. MAR07046
   4-bromocatechol => 4-bromo-3,5-cyclohexadiene-1,2-dione + 2 H+  (cytosol)
   KEGG R07077; MetaNetX MNXR110785 Closed in the default model.

64. MAR07043
   bromobenzene-3,4-oxide => 4-bromophenol  (cytosol)
   KEGG R07073; MetaNetX MNXR110781 Closed in the default model.

65. MAR07044, EC 1.14.14.1
   4-bromophenol + H+ + NADPH + O2 => 4-bromophenol-2,3-epoxide + H2O + NADP+  (cytosol)
   Genes: CYP2E1
   KEGG R07075; MetaNetX MNXR110783 Closed in the default model.

66. MAR07045
   4-bromophenol-2,3-epoxide => 4-bromocatechol  (cytosol)
   KEGG R07076; MetaNetX MNXR110784 Closed in the default model.

67. MAR07048, EC 1.14.14.1
   bromobenzene + H+ + NADPH + O2 => bromobenzene-2,3-oxide + H2O + NADP+  (cytosol)
   Genes: CYP3A43 or CYP3A5 or CYP2C18 or CYP1B1 or CYP2C9 or CYP2C8 or CYP1A1 or CYP3A4 or CYP3A7 or CYP2C19 or CYP3A7-CYP3A51P
   KEGG R07068; MetaNetX MNXR110776 Closed in the default model.

68. MAR07049
   2-bromophenol => bromobenzene-2,3-oxide  (cytosol)
   KEGG R07074; MetaNetX MNXR110782 Closed in the default model.

69. MAR07052, EC 1.14.14.1
   7,12-dimethylbenz[a]anthracene + H+ + NADPH + O2 => 1a,11b-dihydro-4,9-dimethylbenz[a]anthra[3,4-b]oxirene + H2O + NADP+  (cytosol)
   Genes: CYP1B1
   KEGG R09416; MetaNetX MNXR112840 Closed in the default model.

70. MAR07055, EC 3.3.2.9
   1a,11b-dihydro-4,9-dimethylbenz[a]anthra[3,4-b]oxirene + H2O => trans-3,4-dihydro-3,4-dihydroxy-7,12-dimethylbenz[a]anthracene  (cytosol)
   Genes: EPHX1
   KEGG R09417; MetaNetX MNXR112841 Closed in the default model.

71. MAR07056, EC 1.14.14.1
   H+ + NADPH + O2 + trans-3,4-dihydro-3,4-dihydroxy-7,12-dimethylbenz[a]anthracene => (1aalpha,2beta,3alpha,11calpha)-1a,2,3,11c-tetrahydro-6,11-dimethylbenzo[6,7]phenanthro[3,4-b]oxirene-2,3-diol + H2O + NADP+  (cytosol)
   Genes: CYP3A43 or CYP3A5 or CYP2C18 or CYP1B1 or CYP2C9 or CYP2C8 or CYP1A1 or CYP3A4 or CYP3A7 or CYP2C19 or CYP3A7-CYP3A51P
   KEGG R09418; MetaNetX MNXR112842 Closed in the default model.

72. MAR07053, EC 1.14.14.1
   7,12-dimethylbenz[a]anthracene + H+ + NADPH + O2 => 7-hydroxymethyl-12-methylbenz[a]anthracene + H2O + NADP+  (cytosol)
   Genes: CYP3A43 or CYP3A5 or CYP2C18 or CYP1B1 or CYP2C9 or CYP2C8 or CYP1A1 or CYP3A4 or CYP3A7 or CYP2C19
   KEGG R09441; MetaNetX MNXR112864 Closed in the default model.

73. MAR07057, EC 2.8.2.14
   7-hydroxymethyl-12-methylbenz[a]anthracene + PAPS => 7-hydroxymethyl-12-methylbenz[a]anthracene sulfate + PAP  (cytosol)
   Genes: SULT2A1
   KEGG R09444; MetaNetX MNXR112867 Closed in the default model.

74. MAR07054, EC 1.14.14.1
   7,12-dimethylbenz[a]anthracene + H+ + NADPH + O2 => 7,12-dimethylbenz[a]anthracene 5,6-oxide + H2O + NADP+  (cytosol)
   Genes: CYP3A43 or CYP3A5 or CYP2C18 or CYP1B1 or CYP2C9 or CYP2C8 or CYP1A1 or CYP3A4 or CYP3A7 or CYP2C19 or CYP3A7-CYP3A51P
   KEGG R09442; MetaNetX MNXR112865 Closed in the default model.

75. MAR07058, EC 3.3.2.9
   7,12-dimethylbenz[a]anthracene 5,6-oxide + H2O => trans-5,6-dihydro-5,6-dihydroxy-7,12-dimethylbenz[a]anthracene  (cytosol)
   Genes: EPHX1
   KEGG R09443; MetaNetX MNXR112866 Closed in the default model.

76. MAR07059, EC 1.1.1.146, 1.1.1.184, 1.3.1.20
   4-(n-nitrosomethylamino)-1-(3-pyridyl)-1-butanone + H+ + NADPH => 4-(methylnitrosamino)-1-(3-pyridyl)-1-butanol + NADP+  (cytosol)
   Genes: DHDH or HSD11B1 or AKR1C2 or CBR1 or CBR3 or AKR1C1 or AKR1C3 or AKR1C4
   KEGG R09420; MetaNetX MNXR112844 Closed in the default model.

77. MAR07063
   4-(methylnitrosamino)-1-(3-pyridyl)-1-butanol + H+ + NADPH + O2 => 1-(methylnitrosoamino)-4-(3-pyridinyl)-1,4-butanediol + H2O + NADP+  (cytosol)
   Genes: CYP2A13
   KEGG R09424; MetaNetX MNXR112848 Closed in the default model.

78. MAR07073
   1-(methylnitrosoamino)-4-(3-pyridinyl)-1,4-butanediol => 5-(3-pyridyl)-2-hydroxytetrahydrofuran + N-nitrosomethanamine  (cytosol)
   KEGG R09434; MetaNetX MNXR112858 Closed in the default model.

79. MAR07074
   5-(3-pyridyl)-2-hydroxytetrahydrofuran + NADPH + O2 => gamma-hydroxy-3-pyridinebutanoate + H2O + NADP+  (cytosol)
   KEGG R09439; MetaNetX MNXR112862 Closed in the default model.

80. MAR07064
   4-(methylnitrosamino)-1-(3-pyridyl)-1-butanol + H+ + NADPH + O2 => alpha-[3-[(hydroxymethyl)nitrosoamino]propyl]-3-pyridinemethanol + H2O + NADP+  (cytosol)
   Genes: CYP2A13
   KEGG R09425; MetaNetX MNXR112849 Closed in the default model.

81. MAR07077
   alpha-[3-[(hydroxymethyl)nitrosoamino]propyl]-3-pyridinemethanol => alpha-[3-(nitrosoamino)propyl]-3-pyridinemethanol + formaldehyde  (cytosol)
   KEGG R09432; MetaNetX MNXR112856 Closed in the default model.

82. MAR07075
   alpha-[3-(nitrosoamino)propyl]-3-pyridinemethanol => 1-(3-pyridinyl)-1,4-butanediol + nitrogen  (cytosol)
   KEGG R09436; MetaNetX MNXR112860 Closed in the default model.

83. MAR07076
   1-(3-pyridinyl)-1,4-butanediol + NADPH + O2 => gamma-hydroxy-3-pyridinebutanoate + 2 H+ + H2O + NADP+  (cytosol)
   KEGG R09440; MetaNetX MNXR112863 Closed in the default model.

84. MAR07065, EC 2.4.1.17
   4-(methylnitrosamino)-1-(3-pyridyl)-1-butanol + UDP-glucuronate => 4-(methylnitrosamino)-1-(3-pyridyl)-1-butanol glucuronide + UDP  (cytosol)
   Genes: UGT2B10 or UGT2A3 or UGT2B28 or UGT3A1 or UGT2B4 or UGT1A6 or UGT3A2 or UGT2B7 or UGT2A1 or UGT2B15 or UGT2B17 or UGT2B11 or UGT1A5 or UGT1A9 or UGT1A1 or UGT1A8 or UGT1A10 or UGT1A3 or UGT1A7 or UGT1A4
   KEGG R09426; MetaNetX MNXR112850 Closed in the default model.

85. MAR07066, EC 2.4.1.17
   4-(methylnitrosamino)-1-(3-pyridyl)-1-butanol + UDP-glucuronate => NNAL-N-glucuronide + UDP  (cytosol)
   Genes: UGT2B10 or UGT2A3 or UGT2B28 or UGT3A1 or UGT2B4 or UGT1A6 or UGT3A2 or UGT2B7 or UGT2A1 or UGT2B15 or UGT2B17 or UGT2B11 or UGT1A5 or UGT1A9 or UGT1A1 or UGT1A8 or UGT1A10 or UGT1A3 or UGT1A7 or UGT1A4
   KEGG R09427; MetaNetX MNXR112851 Closed in the default model.

86. MAR07067
   4-(methylnitrosamino)-1-(3-pyridyl)-1-butanol + H+ + NADPH + O2 => 4-(methylnitrosamino)-1-(3-pyridyl-N-oxide)-1-butanol + H2O + NADP+  (cytosol)
   KEGG R09430; MetaNetX MNXR112854 Closed in the default model.

87. MAR07060, EC 1.14.14.1
   4-(n-nitrosomethylamino)-1-(3-pyridyl)-1-butanone + H+ + NADPH + O2 => 4-[(hydroxymethyl)nitrosoamino]-1-(3-pyridinyl)-1-butanone + H2O + NADP+  (cytosol)
   Genes: CYP3A43 or CYP3A5 or CYP2C18 or CYP1B1 or CYP2C9 or CYP2C8 or CYP1A1 or CYP3A4 or CYP3A7 or CYP2C19 or CYP3A7-CYP3A51P
   KEGG R09421; MetaNetX MNXR112845 Closed in the default model.

88. MAR07068
   4-[(hydroxymethyl)nitrosoamino]-1-(3-pyridinyl)-1-butanone => 4-(nitrosoamino)-1-(3-pyridinyl)-1-butanone + formaldehyde  (cytosol)
   KEGG R09431; MetaNetX MNXR112855 Closed in the default model.

89. MAR07069
   4-(nitrosoamino)-1-(3-pyridinyl)-1-butanone => 4-hydroxy-1-(3-pyridinyl)-1-butanone + nitrogen  (cytosol)
   KEGG R09435; MetaNetX MNXR112859 Closed in the default model.

90. MAR07070
   4-hydroxy-1-(3-pyridinyl)-1-butanone + NADPH + O2 => 3-succinoylpyridine + H+ + H2O + NADP+  (cytosol)
   KEGG R09438; MetaNetX MNXR112861 Closed in the default model.

91. MAR07061, EC 1.14.14.1
   4-(n-nitrosomethylamino)-1-(3-pyridyl)-1-butanone + H+ + NADPH + O2 => 4-hydroxy-4-(methylnitrosoamino)-1-(3-pyridinyl)-1-butanone + H2O + NADP+  (cytosol)
   Genes: CYP2D6 or CYP2E1 or CYP2A13 or CYP2A7 or CYP2A6
   KEGG R09423; MetaNetX MNXR112847 Closed in the default model.

92. MAR07071
   4-hydroxy-4-(methylnitrosoamino)-1-(3-pyridinyl)-1-butanone => 4-oxo-1-(3-pyridyl)-1-butanone + N-nitrosomethanamine  (cytosol)
   KEGG R09433; MetaNetX MNXR112857 Closed in the default model.

93. MAR07072
   4-oxo-1-(3-pyridyl)-1-butanone + H+ + NADPH + O2 => 3-succinoylpyridine + H2O + NADP+  (cytosol)
   KEGG R09437 Closed in the default model.

94. MAR07062
   4-(n-nitrosomethylamino)-1-(3-pyridyl)-1-butanone + H+ + NADPH + O2 => 4-(methylnitrosamino)-1-(1-oxido-3-pyridinyl)-1-butanone + H2O + NADP+  (cytosol)
   KEGG R09429; MetaNetX MNXR112853 Closed in the default model.

95. MAR07078, EC 1.14.14.1
   1-nitronaphthalene + 2 H+ + NADPH + O2 => 1-nitronaphthalene-5,6-oxide + H2O + NADP+  (cytosol)
   Genes: CYP3A43 or CYP3A5 or CYP2C18 or CYP1B1 or CYP2C9 or CYP2C8 or CYP1A1 or CYP3A4 or CYP3A7 or CYP2C19 or CYP3A7-CYP3A51P
   KEGG R07022; MetaNetX MNXR110734 Closed in the default model.

96. MAR07081, EC 3.3.2.9
   1-nitronaphthalene-5,6-oxide + H2O => 1-nitro-5,6-dihydroxy-dihydronaphthalene  (cytosol)
   Genes: EPHX1
   KEGG R07027; MetaNetX MNXR110739 Closed in the default model.

97. MAR07082, EC 1.14.14.1
   1-nitronaphthalene + 2 H+ + NADPH + O2 => 1-nitronaphthalene-7,8-oxide + H2O + NADP+  (cytosol)
   Genes: CYP3A43 or CYP3A5 or CYP2C18 or CYP1B1 or CYP2C9 or CYP2C8 or CYP1A1 or CYP3A4 or CYP3A7 or CYP2C19 or CYP3A7-CYP3A51P
   KEGG R07021; MetaNetX MNXR110733 Closed in the default model.

98. MAR07085
   1-nitronaphthalene + 3 H+ => 1-nitrosonaphthalene + H2O  (cytosol)
   KEGG R07028; MetaNetX MNXR110740 Closed in the default model.

99. MAR07086
   1-nitrosonaphthalene + 2 H+ => N-hydroxy-1-aminonaphthalene  (cytosol)
   KEGG R07029; MetaNetX MNXR110741 Closed in the default model.

100. MAR07087
   2 H+ + N-hydroxy-1-aminonaphthalene => 1-naphthylamine + H2O  (cytosol)
   KEGG R07030; MetaNetX MNXR110742 Closed in the default model.

101. MAR07088, EC 1.14.14.1
   1,1-dichloroethylene + H+ + NADPH + O2 => 2,2-dichloroacetaldehyde + H2O + NADP+  (cytosol)
   Genes: CYP3A43 or CYP3A5 or CYP2C18 or CYP1B1 or CYP2C9 or CYP2C8 or CYP1A1 or CYP3A4 or CYP3A7 or CYP2C19 or CYP3A7-CYP3A51P
   KEGG R07088; MetaNetX MNXR110796 Closed in the default model.

102. MAR07090
   2,2-dichloroacetaldehyde + H2O => 2,2-dichloro-1,1-ethanediol  (cytosol)
   KEGG R07095; MetaNetX MNXR110803 Closed in the default model.

103. MAR07099, EC 1.14.14.1
   1,2-dibromoethane + NADPH + O2 => 2-bromoacetaldehyde + H2O + hydrobromic acid + NADP+  (cytosol)
   Genes: CYP2E1
   KEGG R07112; MetaNetX MNXR110820 Closed in the default model.

104. MAR07688, EC 2.8.2.1
   PAPS + PNP => 4-nitrophenyl-sulfate + H+ + PAP  (cytosol)
   Genes: SULT1A1 or SULT1A2 or SULT1A4 or SULT1A3
   MetaNetX MNXR95042 Closed in the default model.

105. MAR08032, EC 1.14.13.-
   debrisoquin + H+ + NADPH + O2 => 4-hydroxy-debrisoquine + H2O + NADP+  (cytosol)
   Genes: CYP2C9 or CYP2C19
   MetaNetX MNXR102280

106. MAR08034, EC 1.14.13.-
   H+ + NADPH + O2 + PNP => 4-nitrocatechol + H2O + NADP+  (cytosol)
   Genes: CYP2E1
   MetaNetX MNXR102281 Closed in the default model.

107. MAR08036, EC 1.14.15.3
   H+ + lauric acid + NADPH + O2 => 12-hydroxydodecanoic acid + H2O + NADP+  (cytosol)
   Genes: CYP4A22 or CYP4A11
   MetaNetX MNXR99233

108. MAR08037, EC 1.14.15.3
   H+ + myristic acid + NADPH + O2 => 14-hydroxytetradecanoic acid + H2O + NADP+  (cytosol)
   Genes: CYP4A22 or CYP4A11
   MetaNetX MNXR99236 Closed in the default model.

109. MAR08038, EC 1.14.15.3
   H+ + NADPH + O2 + palmitate => 16-hydroxyhexadecanoic acid + H2O + NADP+  (cytosol)
   Genes: CYP4A22 or CYP4A11
   KEGG R09451; MetaNetX MNXR99233 Closed in the default model.

110. MAR08040, EC 1.14.14.1
   coumarin + H+ + NADPH + O2 => H2O + NADP+ + umbelliferone  (cytosol)
   Genes: CYP2A13 or CYP2A7 or CYP2A6
   MetaNetX MNXR102272 Closed in the default model.

111. MAR08043, EC 1.14.14.1
   antipyrine + H+ + NADPH + 0.5 O2 => edaravone + methanol + NADP+  (cytosol)
   Genes: CYP2C18
   MetaNetX MNXR102273

112. MAR08046, EC 1.14.13.-
   H+ + NADPH + O2 + omeprazole => 5-hydroxy-omeprazole + H2O + NADP+  (cytosol)
   Genes: CYP2C19
   MetaNetX MNXR102274

113. MAR08049, EC 1.14.14.1
   H+ + NADPH + O2 + paclitaxel => 6-hydroxypaclitaxel + H2O + NADP+  (cytosol)
   Genes: CYP2C8
   MetaNetX MNXR102275 Closed in the default model.

114. MAR08052, EC 1.14.13.-
   H+ + NADPH + O2 + tolbutamide => 4-hydroxy-tolbutamide + H2O + NADP+  (cytosol)
   Genes: CYP2C9
   MetaNetX MNXR102276 Closed in the default model.

115. MAR08055, EC 1.14.13.32
   H+ + NADPH + nifedipine + O2 => H2O + hydroxy-nifedipine + NADP+  (cytosol)
   Genes: CYP3A4
   MetaNetX MNXR102284 Closed in the default model.

116. MAR08059, EC 1.14.14.1
   ebastine + H+ + NADPH + O2 => H2O + hydroxylated-ebastine + NADP+  (endoplasmic reticulum)
   Genes: CYP4F12
   MetaNetX MNXR102292 Closed in the default model.

117. MAR08596, EC 1.14.13.80
   H+ + limonene + NADPH + O2 => (-)-trans-carveol + H2O + NADP+  (cytosol)
   Genes: CYP2C9 or CYP2C19
   MetaNetX MNXR102277

118. MAR08598
   H+ + limonene + NADPH + O2 => H2O + NADP+ + perillyl alcohol  (cytosol)
   Genes: CYP2C9 or CYP2C19
   MetaNetX MNXR102278 Closed in the default model.

119. MAR08601
   (+)-alpha-pinene + H+ + NADPH + O2 => alpha-pinene-oxide + H2O + NADP+  (cytosol)
   Genes: CYP2C9 or CYP2C19
   MetaNetX MNXR102279 Closed in the default model.

120. MAR09569, EC 3.1.3.1, 3.1.3.2, 3.1.3.41
   4-nitrophenyl-phosphate + H2O => Pi + PNP  (extracellular)
   Genes: ALDH3B1 or ACP3 or ACP5 or ACP2 or ACP4 or ACP1 or PXYLP1 or ALPL or ACP6 or ALPP or ALPG or ALPI or ALDH1A3
   Evidence: PMID 11797369, 1730777, 388794
   KEGG R03024; MetaNetX MNXR105353, MNXR107896 Closed in the default model.

Boundary reactions, extracellular, both ways: lovastatin-hydroxyacid form.

Boundary reactions, extracellular, closed by default: pitavastatin-M13.

Subsystem: Xenobiotics metabolism